Protein oxidation in an organism or community that the file does not name
Subsystem of model_rs_dm (Subasree514/Flux_Simulations), a genome-scale metabolic model of an organism or community that the file does not name. It holds 15 reactions.

1. Tryptophan:no2_rad (RS_86)
   L-Tryptophan + Nitrogen Dioxide Radical → Nitrite + Tryptophan cation radical  (cytoplasm)

2. glutamine:oh_rad (RS_88)
   L-Glutamine + Hydroxyl Radical → H2O + Glutamine radical  (cytoplasm)

3. tryptophan:oh_rad (RS_91)
   L-Tryptophan + Hydroxyl Radical → Tryptophan OH-adduct  (cytoplasm)

4. Serine:oh_rad (RS_171)
   L-Serine + Hydroxyl Radical → H2O + Serine radical  (cytoplasm)

5. ortho-Tyrosine formation (RS_Plant_32_C)
   L-Phenylalanine + 2 Hydroxyl Radical → H2O + ortho-tyrosine  (cytoplasm)

6. 3-Nitrophenylalanine formation (RS_Plant_33_C)
   L-Phenylalanine + Peroxynitrite → H2O + 3-Nitrophenylalanine  (cytoplasm)

7. RS_val (RS_Plant_41_C)
   L-Valine + 2 Hydroxyl Radical → H2O + Valine hydroperoxide  (cytoplasm)

8. L-methionine sulfoxide formation (RS_Plant_42_C)
   L-Methionine + Singlet oxygen → L-methionine sulfoxide  (cytoplasm)

9. tyrosine:oh (RS_170)
   L-Tyrosine + Hydroxyl Radical → H2O + Tyrosine radical  (cytoplasm)

10. 3,3′-dityrosine formation (RS_Plant_34_C)
   L-Tyrosine + Tyrosine radical → 3,3′-dityrosine + Hydrogen radical  (cytoplasm)

11. 3-Nitrotyrosine formation (RS_Plant_35_C)
   Nitrogen Dioxide Radical + Tyrosine radical → 3-nitro-L-tyrosine  (cytoplasm)

12. 3-Nitrosotyrosine formation (RS_Plant_36_C)
   Nitric Oxide + Tyrosine radical ⇌ Nitrosotyrosine  (cytoplasm)

13. 3,4′-dihydroxyphenylalanine (DOPA) formation (RS_Plant_37_C)
   Hydroxyl Radical + Tyrosine radical → 3,4′-dihydroxyphenylalanine  (cytoplasm)

14. NO2_rad:Gthrd (RS_Plant_54_C)
   H+ + SUPER-OXIDE + Tyrosine radical → OXYGEN-MOLECULE + L-Tyrosine  (cytoplasm)

15. 3-Bromo tyrosine formation (RS_Plant_51_C)
   L-Tyrosine + Hypoborous acid → H2O + 3-Bromo tyrosine formation  (cytoplasm)